AGORA2 Staphylococcus aureus M1095: Exchange/demand reaction
Organism: Staphylococcus aureus M1095
183 reactions and 113 genes.

1. Demand for ATP, Cytosolic
   ATP + Water -> ADP + proton + hydrogenphosphate  (cytosol)

2. DNA replication
   -> DNA replication  (cytosol)
   Genes: U5Q_RS10260 and U5Q_RS14170 and U5Q_RS12995 and U5Q_RS10970 and U5Q_RS11965 and U5Q_RS12905 and U5Q_RS18065 and U5Q_RS10450 and U5Q_RS06410 and unknown gene and U5Q_RS10365 and U5Q_RS14165 and (U5Q_RS15020 or U5Q_RS05680 or U5Q_RS06365 or U5Q_RS08230) and U5Q_RS06095 and unknown gene and U5Q_RS10975 and U5Q_RS12410 and U5Q_RS12290 and U5Q_RS11960 and U5Q_RS18090 and U5Q_RS18070 and U5Q_RS11540 and U5Q_RS18085

3. Protein biosynthesis
   -> Protein biosynthesis  (cytosol)
   Genes: U5Q_RS10385 and U5Q_RS15730 and (U5Q_RS18630 or U5Q_RS10880 or U5Q_RS12235) and U5Q_RS18135 and U5Q_RS11450 and U5Q_RS15740 and U5Q_RS12710 and unknown gene and U5Q_RS09880 and U5Q_RS05675 and U5Q_RS12810 and U5Q_RS15700 and U5Q_RS10400 and U5Q_RS18105 and U5Q_RS06695 and U5Q_RS14145 and U5Q_RS12900 and U5Q_RS12880 and U5Q_RS06785 and U5Q_RS10565 and U5Q_RS18060 and U5Q_RS12630 and unknown gene and U5Q_RS12885 and U5Q_RS09525 and U5Q_RS13270 and U5Q_RS13075 and U5Q_RS14150 and U5Q_RS10165 and U5Q_RS10480 and U5Q_RS06535 and U5Q_RS09885 and U5Q_RS15750 and U5Q_RS08890 and U5Q_RS15625 and U5Q_RS15785 and U5Q_RS05685 and U5Q_RS15780 and (U5Q_RS15720 or U5Q_RS10885) and U5Q_RS15755 and unknown gene and U5Q_RS12700 and U5Q_RS15660 and U5Q_RS15650 and U5Q_RS13125 and U5Q_RS15665 and (U5Q_RS06575 or U5Q_RS0103115) and U5Q_RS06755 and U5Q_RS15770 and U5Q_RS12355 and U5Q_RS14140 and U5Q_RS06440 and U5Q_RS15710 and U5Q_RS06745 and U5Q_RS15690 and U5Q_RS15725 and U5Q_RS15705 and U5Q_RS12405 and U5Q_RS06750 and U5Q_RS15620 and U5Q_RS15670 and U5Q_RS06705 and U5Q_RS15765 and U5Q_RS15735 and U5Q_RS15790 and U5Q_RS15135 and U5Q_RS12570 and U5Q_RS10275 and U5Q_RS06780 and U5Q_RS12625 and U5Q_RS10315 and U5Q_RS15775 and U5Q_RS15715 and U5Q_RS15745 and U5Q_RS15695 and U5Q_RS07090 and U5Q_RS15760

4. RNA transcription
   -> RNA transcription  (cytosol)
   Genes: U5Q_RS10530 and U5Q_RS10360 and unknown gene and U5Q_RS06765 and U5Q_RS12285 and U5Q_RS18160 and U5Q_RS06770 and U5Q_RS18055 and U5Q_RS11465 and unknown gene and U5Q_RS18165 and U5Q_RS10395 and U5Q_RS15655

Boundary reactions, cytosol, leaves the system: 4-Hydroxy-benzyl alcohol; 5-deoxyribose; 5-Methylthio-D-ribose; S-Adenosyl-4-methylthio-2-oxobutanoate; Hydroquinone; Sodium; Biotin; 5-Deoxyadenosine; teichuronic acid (GlcA + GalNac, 45 repeating unit).

Boundary reactions, cytosol, both ways: 4,5-dihydroxy-2,3-pentanedione; Produced biomass; Peptidoglycan polymer (n-1 subunits); Sulfur.

Boundary reactions, extracellular space, both ways: 2-Oxobutanoate; 5-Aminosalicylic Acid (Mesalamine); 7-Aminoclonazepam; Acetate; N-Acetyl-5-Aminosalicylic Acid; Acetaldehyde; N-acetyl-D-glucosamine; N-Acetylisoniazid; N-acetylneuraminate; (R)-Acetoin; Adenine; Adenosine; Adenosylcobalamin; 2-Oxoglutarate; D-alanine; L-alanine; L-alanyl-L-aspartate; L-alanyl-L-glutamine; L-alanyl-L-glutamate; L-alanylglycine; L-alanyl-L-histidine; L-alanyl-L-leucine; L-alanyl-L-threonine; 7-Amino Nitrozepam; L-arabinose; Arbutin; L-arginine; Arsenobetaine; arsenite; arsenate; L-aspartate; Biotin; benzoate; Benzamide; calcium(2+); Cob(I)alamin; Cadmium; L-cysteinylglycine; Chloramphenicol; Choline; Choline sulfate; Citrate; Chloride; Carbon dioxide; Co2+; L-Carnitine; crotonobetaine; Cu2+; L-cysteine; Cytidine; Clonazepam; 2-deoxyadenosine; Deoxycytidine; Gemcitabine; 2,2-Difluorodeoxyuridine; Deoxyguanosine; Diacetyl; Deoxyinosine; 2-deoxy-D-ribose; Deoxyuridine; Ethanol; formaldehyde; Fe2+; Fe3+; Ferrichrome; Folate; Formate; D-Fructose; L-Fucose 1-phosphate; D-Glucose 6-phosphate; D-Galactose; galactitol; D-Glucosamine; gamma-butyrobetaine; D-glucose; D-gluconate; L-glutamine; L-glutamate; Glycine; Glycyl-L-asparagine; Glycyl-L-aspartate; glycine betaine; Glycerol; Glycerol 3-phosphate; Gly-Cys; Glycyl-L-glutamine; Glycyl-L-glutamate; Glycylleucine; Glycyl-L-methionine; Glycylphenylalanine; Glycylproline; Glycyl-L-tyrosine; proton; Water; Hydrogen sulfide; Hg2+; L-histidine; L-isoleucine; Inosine; Isoniazid; potassium; D-lactate; L-lactate; Lactose; L-leucine; L-lysine; L-malate; Maltose; Maltohexaose; maltotriose; D-Mannose; D-Mannose 6-phosphate; methanol; D-Methionine; L-methionine; L-methionyl-L-alanine; L-methionine-R-sulfoxide; L-Methionine Sulfoxide; magnesium; Mn2+; D-Mannitol; Menaquinone 7; Menaquinone 8; Sodium; Nicotinate; Nicotinamide; Nitrosochloramphenicol; Ammonium; nickel; Nitrite; Nitrate; Nitrazepam, Benzalin, Neozepam; O2; Ornithine; Lead; Protoheme; hydrogenphosphate; Pimelate; (R)-Pantothenate; Diphosphate; L-proline; Putrescine; R406; R788 (Fostamatinib); D-ribose; Riboflavin; Salicin; D-glucitol; D-serine; L-serine.

Boundary reactions, extracellular space, both ways: Siroheme; sulfate; Spermidine; Succinate; Sucrose; Thiamin; Thymidine; trimethylamine; Trimethylamine N-oxide; Trehalose; uracil; Urea; Uridine; L-valine; Xanthine; Zinc.

Genes: U5Q_RS10260, U5Q_RS14170, U5Q_RS12995, U5Q_RS10970, U5Q_RS11965, U5Q_RS12905, U5Q_RS18065, U5Q_RS10450, U5Q_RS06410, U5Q_RS10365, U5Q_RS14165, U5Q_RS15020, U5Q_RS05680, U5Q_RS06365, U5Q_RS08230, U5Q_RS06095, U5Q_RS10975, U5Q_RS12410, U5Q_RS12290, U5Q_RS11960, U5Q_RS18090, U5Q_RS18070, U5Q_RS11540, U5Q_RS18085, U5Q_RS10385, U5Q_RS15730, U5Q_RS18630, U5Q_RS10880, U5Q_RS12235, U5Q_RS18135, U5Q_RS11450, U5Q_RS15740, U5Q_RS12710, U5Q_RS09880, U5Q_RS05675, U5Q_RS12810, U5Q_RS15700, U5Q_RS10400, U5Q_RS18105, U5Q_RS06695, U5Q_RS14145, U5Q_RS12900, U5Q_RS12880, U5Q_RS06785, U5Q_RS10565, U5Q_RS18060, U5Q_RS12630, U5Q_RS12885, U5Q_RS09525, U5Q_RS13270, U5Q_RS13075, U5Q_RS14150, U5Q_RS10165, U5Q_RS10480, U5Q_RS06535, U5Q_RS09885, U5Q_RS15750, U5Q_RS08890, U5Q_RS15625, U5Q_RS15785, U5Q_RS05685, U5Q_RS15780, U5Q_RS15720, U5Q_RS10885, U5Q_RS15755, U5Q_RS12700, U5Q_RS15660, U5Q_RS15650, U5Q_RS13125, U5Q_RS15665, U5Q_RS06575, U5Q_RS0103115, U5Q_RS06755, U5Q_RS15770, U5Q_RS12355, U5Q_RS14140, U5Q_RS06440, U5Q_RS15710, U5Q_RS06745, U5Q_RS15690, U5Q_RS15725, U5Q_RS15705, U5Q_RS12405, U5Q_RS06750, U5Q_RS15620, U5Q_RS15670, U5Q_RS06705, U5Q_RS15765, U5Q_RS15735, U5Q_RS15790, U5Q_RS15135, U5Q_RS12570, U5Q_RS10275, U5Q_RS06780, U5Q_RS12625, U5Q_RS10315, U5Q_RS15775, U5Q_RS15715, U5Q_RS15745, U5Q_RS15695, U5Q_RS07090, U5Q_RS15760, U5Q_RS10530, U5Q_RS10360, U5Q_RS06765, U5Q_RS12285, U5Q_RS18160, U5Q_RS06770, U5Q_RS18055, U5Q_RS11465, U5Q_RS18165, U5Q_RS10395, U5Q_RS15655